# Cardiolipin Biosynthesis CL(12:0/14:1(9Z)/20:1(13Z)/26:1(11Z)) (PW006780)

Organism: Saccharomyces cerevisiae S288C
Source: YMDB

## Reactions of these enzymes among the pathway's metabolites
1. PA(12:0/14:1(9Z)) + Hydrogen Ion + Cytidine triphosphate => Pyrophosphate + CDP-DG(12:0/14:1(9Z)); enzyme: Phosphatidate cytidylyltransferase (CDS1), Phosphatidate cytidylyltransferase, mitochondrial (TAM41)
2. CDP-DG(12:0/14:1(9Z)) + Glycerol 3-phosphate => PGP(16:0/16:0) + Hydrogen Ion + Cytidine monophosphate; enzyme: CDP-diacylglycerol--glycerol-3-phosphate 3-phosphatidyltransferase (PGS1)
3. PGP(16:0/16:0) + water => phosphate + PG(16:0/16:0); enzyme: Phosphatidylglycerophosphatase GEP4, mitochondrial (GEP4)
4. PG(16:0/16:0) + CDP-DG(20:1(13Z)/26:1(11Z)) => Cytidine monophosphate + Hydrogen Ion + CL(12:0/14:1(9Z)/20:1(13Z)/26:1(11Z)); enzyme: Cardiolipin synthase (CRD1)
5. CL(12:0/14:1(9Z)/20:1(13Z)/26:1(11Z)) => 1-MLCL(0:0/12:0/14:1(9Z)/20:1(13Z)); enzyme: Cld1p (N1P9W4)
6. 2-MLCL(16:0/16:0/16:0/0:0) => CL(12:0/14:1(9Z)/20:1(13Z)/26:1(11Z)); enzyme: Taz1p (N1NWI7)

## Proteins
Probable 1-acyl-sn-glycerol-3-phosphate acyltransferase (SLC1, YDL052C, P33333); Glycerol-3-phosphate O-acyltransferase 1 (GPT1, YBL011W, P32784); Glycerol-3-phosphate O-acyltransferase 2 (GPT2, YKR067W, P36148); Lysophospholipid acyltransferase (ALE1, YOR175C, Q08548); CDP-diacylglycerol--glycerol-3-phosphate 3-phosphatidyltransferase (PGS1, YCL004W, P25578); Phosphatidate cytidylyltransferase (CDS1, YBR029C, P38221); Cardiolipin synthase (CRD1, YDL142C, Q07560); Lipase 5 (TGL5, YOR081C, Q12043); Lipase 4 (TGL4, YKR089C, P36165); Phosphatidylglycerophosphatase GEP4, mitochondrial (GEP4, YHR100C, P38812); Taz1p (N1NWI7); Cld1p (N1P9W4); Mitochondrial distribution and morphology protein 35 (MDM35, YKL053C-A, O60200); Mitochondrial distribution and morphology protein 10 (MDM10, YAL010C, P18409); Maintenance of mitochondrial morphology protein 1 (MMM1, YLL006W, P41800); Mitochondrial distribution and morphology protein 34 (MDM34, YGL219C, P53083); Phosphatidate cytidylyltransferase, mitochondrial (TAM41, YGR046W, P53230); Protein UPS1, mitochondrial (UPS1, YLR193C, Q05776); Lysophosphatidic acid:oleoyl-CoA acyltransferase 1 (LOA1, YPR139C, Q06508); Mitochondrial distribution and morphology protein 12 (MDM12, YOL009C, Q92328)

## Metabolites
Coenzyme A; Glycerol 3-phosphate; Pyrophosphate; LPA(16:0/0:0); Cytidine triphosphate; Palmityl-CoA; Dihydroxyacetone phosphate; Cytidine monophosphate; NADPH; NADP; hexadec-2-enoyl-CoA; palmitoyl-CoA; hydron; water; phosphate; PA(16:0/16:1(9Z)); CL(12:0/14:1(9Z)/20:1(13Z)/26:1(11Z)); 1-MLCL(0:0/12:0/14:1(9Z)/20:1(13Z)); 2-MLCL(16:0/16:0/16:0/0:0); CDP-DG(12:0/14:1(9Z)); CDP-DG(20:1(13Z)/26:1(11Z)); PA(12:0/14:1(9Z)); PGP(16:0/16:0); PG(16:0/16:0); Glycerone phosphate